Pathway: Metabolic pathways - Pempheris klunzingeri (part 4 of 11)
KEGG pathway pklu01100
Organism: Pempheris klunzingeri (Eukaryotes > Animals > Fishes > other Teleostei)
Projected from a reference pathway through KEGG orthologs, so not all of it need apply to this organism.
Only part of this genome's gene assignments is listed here.

Glycosaminoglycan biosynthesis, chondroitin sulfate backbone (module M00058, complete in this genome)
(2) (Gal)2 (GalNAc)1 (GlcA)1 (Xyl)1 (Ser)1 <=> (Gal)2 (GalNAc)1 (GlcA)2 (Xyl)1 (Ser)1. UDP-D-glucuronate + G00158 <=> UDP + G00159 (R05931, EC 2.4.1.226). Catalysed by chondroitin polymerizing factor: 139208724; chondroitin polymerizing factor 2: chpf2 (139221474); chondroitin sulfate synthase: chsy1 (139200119), chsy3 (139219088).
(3) (Gal)2 (GalNAc)1 (GlcA)2 (Xyl)1 (Ser)1 <=> (Gal)2 (GalNAc)2 (GlcA)2 (Xyl)1 (Ser)1. UDP-N-acetyl-D-galactosamine + G00159 <=> UDP + G00160 (R05932, EC 2.4.1.175). Catalysed by chondroitin polymerizing factor: 139208724; chondroitin sulfate synthase: chsy1, chsy3.

Creatine pathway (module M00047, complete in this genome)
(1) L-Arginine <=> Guanidinoacetate. L-Arginine + Glycine <=> L-Ornithine + Guanidinoacetate (R00565, EC 2.1.4.1). Catalysed by glycine amidinotransferase: gatm (139200176).
(2) Guanidinoacetate <=> Creatine. S-Adenosyl-L-methionine + Guanidinoacetate <=> S-Adenosyl-L-homocysteine + Creatine (R01883, EC 2.1.1.2). Catalysed by guanidinoacetate N-methyltransferase: gamt (139203159).
(3) Creatine <=> Phosphocreatine. ATP + Creatine <=> ADP + Phosphocreatine (R01881, EC 2.7.3.2). Catalysed by creatine kinase: 139203408.
(4) Phosphocreatine <=> Creatinine. Phosphocreatine <=> Creatinine + Orthophosphate (R07420). Non-enzymatic.

Acylglycerol degradation (module M00098, complete in this genome)
(1) Triacylglycerol <=> 1,2-Diacyl-sn-glycerol. Triacylglycerol + H2O <=> 1,2-Diacyl-sn-glycerol + Fatty acid (R02250, EC 3.1.1.3). Catalysed by patatin-like phospholipase domain-containing protein 3: pnpla3 (139222087); pancreatic lipase-related protein 1: 139210805; patatin-like phospholipase domain-containing protein 2: 139201173, 139201320, pnpla2 (139201528), pnpla1 (139209285); endothelial lipase: lipg (139203480).
(2) 1,2-Diacyl-sn-glycerol <=> 1-Acylglycerol. 1,2-Diacyl-sn-glycerol + H2O <=> 1-Acylglycerol + Fatty acid (R02687, EC 3.1.1.3). Catalysed by patatin-like phospholipase domain-containing protein 3: pnpla3; pancreatic lipase-related protein 1: 139210805; patatin-like phospholipase domain-containing protein 2: 139201173, 139201320, pnpla2, pnpla1; endothelial lipase: lipg.
(3) 1-Acylglycerol <=> Glycerol. 1-Acylglycerol + H2O <=> Glycerol + Fatty acid (R01351, EC 3.1.1.23). Catalysed by acylglycerol lipase: mgll (139210282); abhydrolase domain-containing protein 16A: abhd16a (139205046).

UDP-Glc biosynthesis, Glc => UDP-Glc (module M00549, complete in this genome)
(1) alpha-D-Glucose <=> alpha-D-Glucose 6-phosphate. Reaction R01786 (gck), as in step 1 of module M00001.
(2) alpha-D-Glucose 6-phosphate <=> D-Glucose 1-phosphate. D-Glucose 1-phosphate <=> alpha-D-Glucose 6-phosphate (R00959, EC 5.4.2.2). Catalysed by phosphoglucomutase: pgm1 (139202333), 139213946; phosphoglucomutase / phosphopentomutase: pgm2 (139225733).
(3) D-Glucose 1-phosphate <=> UDP-glucose. UTP + D-Glucose 1-phosphate <=> Diphosphate + UDP-glucose (R00289, EC 2.7.7.9). Catalysed by UTP--glucose-1-phosphate uridylyltransferase: 139198945, ugp2b (139211104).

Betaine biosynthesis, choline => betaine (module M00555, complete in this genome)
(1) Choline <=> Betaine aldehyde. Choline + Acceptor <=> Betaine aldehyde + Reduced acceptor (R01025, EC 1.1.99.1). Catalysed by choline dehydrogenase: chdh (139209739).
(2) Betaine aldehyde <=> Betaine. Betaine aldehyde + NAD+ + H2O <=> Betaine + NADH + 2 H+ (R02565, EC 1.2.1.8). Catalysed by aldehyde dehydrogenase family 7 member A1: aldh7a1. Alternatively: Betaine aldehyde + NADP+ + H2O <=> Betaine + NADPH + 2 H+ (R02566, EC 1.2.1.8). Catalysed by aldehyde dehydrogenase family 7 member A1: aldh7a1.

Glycosphingolipid biosynthesis, ganglio series, LacCer => GT3 (module M00069, complete in this genome)
(1) Lactosylceramide <=> GM3. CMP-N-acetylneuraminate + Lactosylceramide <=> CMP + GM3 (R05937, EC 2.4.3.9). Catalysed by lactosylceramide alpha-2,3-sialyltransferase (sialyltransferase 9): st3gal5 (139207730).
(2) GM3 <=> GD3. CMP-N-acetylneuraminate + GM3 <=> CMP + GD3 (R05940, EC 2.4.3.8). Catalysed by alpha-N-acetylneuraminate alpha-2,8-sialyltransferase (sialyltransferase 8A): st8sia1 (139221684).
(3) GD3 <=> GT3. CMP-N-acetylneuraminate + GD3 <=> CMP + GT3 (R05947, EC 2.4.3.8). Catalysed by alpha-N-acetyl-neuraminate alpha-2,8-sialyltransferase (sialyltransferase 8E): st8sia5 (139218937); alpha-N-acetylneuraminate alpha-2,8-sialyltransferase (sialyltransferase 8A): st8sia1.

Keratan sulfate degradation (module M00079, complete in this genome)
(1) Keratan sulfate <=> (Gal)2 (GlcNAc)2 (S)3. Reaction R07805.
(2) (Gal)2 (GlcNAc)2 (S)3 <=> (Gal)2 (GlcNAc)2 (S)2. G01945 + H2O <=> G01977 + Sulfate (R07806, EC 3.1.6.4). Catalysed by N-acetylgalactosamine-6-sulfatase: galns (139203785).
(3) (Gal)2 (GlcNAc)2 (S)2 <=> (Gal)1 (GlcNAc)2 (S)2. G01977 + H2O <=> G13073 + D-Galactose (R07807, EC 3.2.1.23). Catalysed by beta-galactosidase: glb1 (139199171).
(4) (Gal)1 (GlcNAc)2 (S)2 <=> (Gal)1 (GlcNAc)2 (S)1. G13073 + H2O <=> G13074 + Sulfate (R07808, EC 3.1.6.14). Catalysed by N-acetylglucosamine-6-sulfatase: gnsb, gnsa.
(5) (Gal)1 (GlcNAc)2 (S)1 <=> (Gal)1 (GlcNAc)1 (S)1. Reaction R07809.

Phosphatidylcholine (PC) biosynthesis, choline => PC (module M00090, complete in this genome)
(1) Choline <=> Choline phosphate. ATP + Choline <=> ADP + Choline phosphate (R01021, EC 2.7.1.32). Catalysed by choline/ethanolamine kinase: chkb (139201377), chka (139201418).
(2) Choline phosphate <=> CDP-choline. CTP + Choline phosphate <=> Diphosphate + CDP-choline (R01890, EC 2.7.7.15). Catalysed by choline-phosphate cytidylyltransferase: 139212941, pcyt1aa (139214423), 139220843.
(3) CDP-choline <=> Phosphatidylcholine. CDP-choline + 1,2-Diacyl-sn-glycerol <=> CMP + Phosphatidylcholine (R01321, EC 2.7.8.2). Catalysed by choline/ethanolamine phosphotransferase: cept1b (139216869).

Phosphatidylcholine (PC) biosynthesis, PE => PC (module M00091, complete in this genome)
(1) Phosphatidylethanolamine <=> Phosphatidyl-N-methylethanolamine. S-Adenosyl-L-methionine + Phosphatidylethanolamine <=> S-Adenosyl-L-homocysteine + Phosphatidyl-N-methylethanolamine (R02056, EC 2.1.1.17). Catalysed by phosphatidylethanolamine/phosphatidyl-N-methylethanolamine N-methyltransferase: pemt (139219911).
(2) Phosphatidyl-N-methylethanolamine <=> Phosphatidyl-N-dimethylethanolamine. S-Adenosyl-L-methionine + Phosphatidyl-N-methylethanolamine <=> S-Adenosyl-L-homocysteine + Phosphatidyl-N-dimethylethanolamine (R03424, EC 2.1.1.71). Catalysed by phosphatidylethanolamine/phosphatidyl-N-methylethanolamine N-methyltransferase: pemt.
(3) Phosphatidyl-N-dimethylethanolamine <=> Phosphatidylcholine. S-Adenosyl-L-methionine + Phosphatidyl-N-dimethylethanolamine <=> S-Adenosyl-L-homocysteine + Phosphatidylcholine (R01320, EC 2.1.1.71). Catalysed by phosphatidylethanolamine/phosphatidyl-N-methylethanolamine N-methyltransferase: pemt.

Phosphatidylethanolamine (PE) biosynthesis, ethanolamine => PE (module M00092, complete in this genome)
(1) Ethanolamine <=> Ethanolamine phosphate. ATP + Ethanolamine <=> ADP + Ethanolamine phosphate (R01468, EC 2.7.1.82). Catalysed by ethanolamine kinase: 139201816, etnk2 (139212404), etnk1 (139221974); choline/ethanolamine kinase: chkb, chka.
(2) Ethanolamine phosphate <=> CDP-ethanolamine. CTP + Ethanolamine phosphate <=> Diphosphate + CDP-ethanolamine (R02038, EC 2.7.7.14). Catalysed by ethanolamine-phosphate cytidylyltransferase: pcyt2 (139199472), 139216494.
(3) CDP-ethanolamine <=> Phosphatidylethanolamine. CDP-ethanolamine + 1,2-Diacyl-sn-glycerol <=> CMP + Phosphatidylethanolamine (R02057, EC 2.7.8.1). Catalysed by ethanolaminephosphotransferase: selenoi (139217900); choline/ethanolamine phosphotransferase: cept1b.

Lipoic acid biosynthesis, animals and bacteria, octanoyl-ACP => dihydrolipoyl-H => dihydrolipoyl-E2 (module M00883, complete in this genome)
(1) Octanoyl-[acp] <=> [Glycine cleavage system H]-N6-octanoyl-L-lysine. Octanoyl-[acp] + Glycine cleavage system H <=> [Glycine cleavage system H]-N6-octanoyl-L-lysine + Acyl-carrier protein (R12428, EC 2.3.1.181). Catalysed by lipoyl(octanoyl) transferase 2: lipt2 (139199545).
(2) [Glycine cleavage system H]-N6-octanoyl-L-lysine <=> Dihydrolipoylprotein. [Glycine cleavage system H]-N6-octanoyl-L-lysine + [Fe-S] cluster scaffold protein carrying a [4Fe-4S]2+ cluster + 2 S-Adenosyl-L-methionine + 2 Reduced [2Fe-2S] ferredoxin + 8 H+ <=> Dihydrolipoylprotein + [Fe-S] cluster scaffold protein + 2 Hydrogen sulfide + 4 Fe2+ + 2 L-Methionine + 2 5'-Deoxyadenosine + 2 Oxidized [2Fe-2S] ferredoxin (R12424, EC 2.8.1.8). Catalysed by lipoyl synthase: lias (139225730).
(3) Dihydrolipoylprotein <=> Enzyme N6-(dihydrolipoyl)lysine. Dihydrolipoylprotein + Lipoyl-carrier protein E2 <=> Glycine cleavage system H + Enzyme N6-(dihydrolipoyl)lysine (R12432, EC 2.3.1.204). Catalysed by lipoyltransferase 1: lipt1 (139223874).

GABA biosynthesis, eukaryotes, putrescine => GABA (module M00135, complete in this genome)
(1) Putrescine <=> N-Acetylputrescine. Reaction R01156.
(2) N-Acetylputrescine <=> N4-Acetylaminobutanal. N-Acetylputrescine + H2O + Oxygen <=> N4-Acetylaminobutanal + Ammonia + Hydrogen peroxide (R04025, EC 1.4.3.4). Catalysed by monoamine oxidase: maoa (139208959), 139218807.
(3) N4-Acetylaminobutanal <=> 4-Acetamidobutanoate. N4-Acetylaminobutanal + NAD+ + H2O <=> 4-Acetamidobutanoate + NADH + H+ (R05050, EC 1.2.1.3). Catalysed by aldehyde dehydrogenase (NAD+): 139199687, 139199695, 139204950, aldh3a2b (139212760), aldh16a1 (139217244); aldehyde dehydrogenase family 9 member A1: 139203011, aldh9a1b (139214014); aldehyde dehydrogenase family 7 member A1: aldh7a1.
(4) 4-Acetamidobutanoate <=> 4-Aminobutanoate. Reaction R01987.

Lactosylceramide biosynthesis (module M00066, complete in this genome)
(1) N-Acylsphingosine <=> Glucosylceramide. UDP-glucose + N-Acylsphingosine <=> UDP + Glucosylceramide (R01497, EC 2.4.1.80). Catalysed by ceramide glucosyltransferase: ugcg (139219154).
(2) Glucosylceramide <=> Lactosylceramide. Glucosylceramide + UDP-alpha-D-galactose <=> Lactosylceramide + UDP (R03354, EC 2.4.1.274). Catalysed by beta-1,4-galactosyltransferase 6: b4galt6 (139202550); beta-1,4-galactosyltransferase 5: b4galt5 (139209200).

Glycosaminoglycan biosynthesis, heparan sulfate backbone (module M00059, complete in this genome)
(1) (Gal)2 (GlcA)1 (Xyl)1 (Ser)1 <=> (Gal)2 (GlcA)1 (GlcNAc)1 (Xyl)1 (Ser)1. UDP-N-acetyl-D-glucosamine + G00157 <=> UDP + G00162 (R05930, EC 2.4.1.223). Catalysed by alpha-1,4-N-acetylglucosaminyltransferase EXTL2: extl2 (139213760).
(2) (Gal)2 (GlcA)1 (GlcNAc)1 (Xyl)1 (Ser)1 <=> (Gal)2 (GlcA)2 (GlcNAc)1 (Xyl)1 (Ser)1. UDP-D-glucuronate + G00162 <=> UDP + G00163 (R05935, EC 2.4.1.225). Catalysed by glucuronyl/N-acetylglucosaminyl transferase EXT1: 139204990, ext1c (139215207), ext1b (139215231), 139217535; glucuronyl/N-acetylglucosaminyl transferase EXT2: ext2 (139199585).
(3) (Gal)2 (GlcA)2 (GlcNAc)1 (Xyl)1 (Ser)1 <=> (Gal)2 (GlcA)2 (GlcNAc)2 (Xyl)1 (Ser)1. Reaction R05936.

Glycosphingolipid biosynthesis, lacto-series, LacCer => Lc4Cer (module M00070, complete in this genome)
(1) Lactosylceramide <=> Lc3Cer. UDP-N-acetyl-D-glucosamine + Lactosylceramide <=> UDP + Lc3Cer (R05971, EC 2.4.1.206). Catalysed by beta-1,3-N-acetylglucosaminyltransferase 5: b3gnt5a (139202307), b3gnt5b (139214501).
(2) Lc3Cer <=> Lc4Cer. UDP-D-galactose + Lc3Cer <=> UDP + Lc4Cer (R06006, EC 2.4.1.86). Catalysed by beta-1,3-galactosyltransferase 1: b3galt1b (139208832), 139223853; beta-1,3-galactosyltransferase 2: 139199089.

Glycogen degradation, glycogen => glucose-6P (module M00855, complete in this genome)
(1) Starch <=> D-Glucose 1-phosphate. Starch + Orthophosphate <=> Amylose + D-Glucose 1-phosphate (R02111, EC 2.4.1.1). Catalysed by glycogen phosphorylase: 139211359, pygl (139212215), pygma (139212689), pygmb (139222631); glycogen debranching enzyme: agla (139213927), 139221037.
(2) D-Glucose 1-phosphate <=> D-Glucose 6-phosphate (R08639, EC 5.4.2.2). Catalysed by phosphoglucomutase: pgm1, 139213946.

Betaine metabolism, animals, betaine => glycine (module M00974, complete in this genome)
(1) Betaine <=> N,N-Dimethylglycine. Reaction R02821.
(2) N,N-Dimethylglycine <=> Sarcosine. N,N-Dimethylglycine + Tetrahydrofolate + Electron-transferring flavoprotein <=> Sarcosine + 5,10-Methylenetetrahydrofolate + Reduced electron-transferring flavoprotein (R01565, EC 1.5.8.4). Catalysed by dimethylglycine dehydrogenase: dmgdh (139219252).
(3) Sarcosine <=> Glycine. Sarcosine + Tetrahydrofolate + Electron-transferring flavoprotein <=> Glycine + 5,10-Methylenetetrahydrofolate + Reduced electron-transferring flavoprotein (R00611, EC 1.5.8.3). Catalysed by sarcosine dehydrogenase: sardh (139219070).

GDP-Man biosynthesis, Man => GDP-Man (module M01015, complete in this genome)
(1) D-Mannose <=> D-Mannose 6-phosphate. Reaction R01326.
(2) D-Mannose 6-phosphate <=> D-Mannose 1-phosphate (R01818, EC 5.4.2.8). Catalysed by phosphomannomutase: pmm2 (139198857), 139216490.
(3) D-Mannose 1-phosphate <=> GDP-mannose. GTP + D-Mannose 1-phosphate <=> Diphosphate + GDP-mannose (R00885, EC 2.7.7.13). Catalysed by mannose-1-phosphate guanylyltransferase: 139208368, gmppb (139210361).

Bile acid biosynthesis, cholesterol => cholate/chenodeoxycholate (module M00104, partly present)
(1) Cholesterol <=> 7alpha-Hydroxycholesterol. Cholesterol + Oxygen + [Reduced NADPH---hemoprotein reductase] <=> 7alpha-Hydroxycholesterol + [Oxidized NADPH---hemoprotein reductase] + H2O (R01463, EC 1.14.14.23). Catalysed by cholesterol 7alpha-monooxygenase: cyp7a1 (139214259).
(2) 7alpha-Hydroxycholesterol <=> 7alpha-Hydroxycholest-4-en-3-one. 7alpha-Hydroxycholesterol + NAD+ <=> 7alpha-Hydroxycholest-4-en-3-one + NADH + H+ (R04263, EC 1.1.1.181). Catalysed by cholest-5-ene-3beta,7alpha-diol 3beta-dehydrogenase: hsd3b7 (139216693).
(3) 7alpha-Hydroxycholest-4-en-3-one <=> 4-Cholesten-7alpha,12alpha-diol-3-one. 7alpha-Hydroxycholest-4-en-3-one + [Reduced NADPH---hemoprotein reductase] + Oxygen <=> 4-Cholesten-7alpha,12alpha-diol-3-one + [Oxidized NADPH---hemoprotein reductase] + H2O (R04826, EC 1.14.14.139). Catalysed by sterol 12-alpha-hydroxylase: 139214290.
(4) 4-Cholesten-7alpha,12alpha-diol-3-one <=> 7alpha,12alpha-Dihydroxy-5beta-cholestan-3-one. 7alpha,12alpha-Dihydroxy-5beta-cholestan-3-one + NADP+ <=> 4-Cholesten-7alpha,12alpha-diol-3-one + NADPH + H+ (R04823, EC 1.3.1.3). Catalysed by 3-oxo-5-beta-steroid 4-dehydrogenase: 139221640.
(5) 7alpha,12alpha-Dihydroxy-5beta-cholestan-3-one <=> 3alpha,7alpha,12alpha-Trihydroxy-5beta-cholestane. Reaction R04824 or R04825.
(6) 3alpha,7alpha,12alpha-Trihydroxy-5beta-cholestane <=> 3alpha,7alpha,12alpha,26-Tetrahydroxy-5beta-cholestane. 3alpha,7alpha,12alpha-Trihydroxy-5beta-cholestane + Oxygen + 2 H+ + 2 Reduced adrenal ferredoxin <=> 3alpha,7alpha,12alpha,26-Tetrahydroxy-5beta-cholestane + H2O + 2 Oxidized adrenal ferredoxin (R04807, EC 1.14.15.15). Catalysed by cholestanetriol 26-monooxygenase: cyp27a3 (139208272), cyp27a1.1 (139208323), cyp27a2 (139223554).
(7) 3alpha,7alpha,12alpha,26-Tetrahydroxy-5beta-cholestane <=> 3alpha,7alpha,12alpha-Trihydroxy-5beta-cholestan-26-al (R08759, EC 1.14.15.15). Catalysed by cholestanetriol 26-monooxygenase: cyp27a3, cyp27a1.1, cyp27a2.
(8) 3alpha,7alpha,12alpha-Trihydroxy-5beta-cholestan-26-al <=> 3alpha,7alpha,12alpha-Trihydroxy-5beta-cholestanoate. 3alpha,7alpha,12alpha-Trihydroxy-5beta-cholestan-26-al + Oxygen + 2 H+ + 2 Reduced adrenal ferredoxin <=> 3alpha,7alpha,12alpha-Trihydroxy-5beta-cholestanoate + H2O + 2 Oxidized adrenal ferredoxin (R08761, EC 1.14.15.15). Catalysed by cholestanetriol 26-monooxygenase: cyp27a3, cyp27a1.1, cyp27a2.
(9) 3alpha,7alpha,12alpha-Trihydroxy-5beta-cholestanoate <=> (25R)-3alpha,7alpha,12alpha-Trihydroxy-5beta-cholestan-26-oyl-CoA. Reaction R08733.
(10) (25R)-3alpha,7alpha,12alpha-Trihydroxy-5beta-cholestan-26-oyl-CoA <=> (25S)-3alpha,7alpha,12alpha-Trihydroxy-5beta-cholestan-26-oyl-CoA (R08734, EC 5.1.99.4). Catalysed by alpha-methylacyl-CoA racemase: amacr (139219030).
(11) (25S)-3alpha,7alpha,12alpha-Trihydroxy-5beta-cholestan-26-oyl-CoA <=> (24E)-3alpha,7alpha,12alpha-Trihydroxy-5beta-cholest-24-enoyl-CoA. Reaction R08735.
(12) (24E)-3alpha,7alpha,12alpha-Trihydroxy-5beta-cholest-24-enoyl-CoA <=> (24R,25R)-3alpha,7alpha,12alpha,24-Tetrahydroxy-5beta-cholestanoyl-CoA. (24R,25R)-3alpha,7alpha,12alpha,24-Tetrahydroxy-5beta-cholestanoyl-CoA <=> (24E)-3alpha,7alpha,12alpha-Trihydroxy-5beta-cholest-24-enoyl-CoA + H2O (R04813, EC 4.2.1.107). Catalysed by (3R)-3-hydroxyacyl-CoA dehydrogenase / 3a,7a,12a-trihydroxy-5b-cholest-24-enoyl-CoA hydratase / enoyl-CoA hydratase 2: hsd17b4.
(13) (24R,25R)-3alpha,7alpha,12alpha,24-Tetrahydroxy-5beta-cholestanoyl-CoA <=> 3alpha,7alpha,12alpha-Trihydroxy-5beta-24-oxocholestanoyl-CoA. (24R,25R)-3alpha,7alpha,12alpha,24-Tetrahydroxy-5beta-cholestanoyl-CoA + NAD+ <=> 3alpha,7alpha,12alpha-Trihydroxy-5beta-24-oxocholestanoyl-CoA + NADH + H+ (R04812, EC 1.1.1.-). Catalysed by (3R)-3-hydroxyacyl-CoA dehydrogenase / 3a,7a,12a-trihydroxy-5b-cholest-24-enoyl-CoA hydratase / enoyl-CoA hydratase 2: hsd17b4.
(14) 3alpha,7alpha,12alpha-Trihydroxy-5beta-24-oxocholestanoyl-CoA <=> Choloyl-CoA. Propanoyl-CoA + Choloyl-CoA <=> CoA + 3alpha,7alpha,12alpha-Trihydroxy-5beta-24-oxocholestanoyl-CoA (R03719, EC 2.3.1.176). Catalysed by sterol carrier protein 2: scp2a.
(15) Choloyl-CoA <=> Cholic acid. Choloyl-CoA + H2O <=> Cholic acid + CoA (R07296, EC 3.1.2.27). Catalysed by bile acid-CoA:amino acid N-acyltransferase: 139220619.
(16) From the product of step 2: 7alpha-Hydroxycholest-4-en-3-one <=> 7alpha-Hydroxy-5beta-cholestan-3-one. 7alpha-Hydroxy-5beta-cholestan-3-one + NADP+ <=> 7alpha-Hydroxycholest-4-en-3-one + NADPH + H+ (R04817, EC 1.3.1.3). Catalysed by 3-oxo-5-beta-steroid 4-dehydrogenase: 139221640.
(17) 7alpha-Hydroxy-5beta-cholestan-3-one <=> 3alpha,7alpha-Dihydroxy-5beta-cholestane. Reaction R04818 or R04819.
(18) 3alpha,7alpha-Dihydroxy-5beta-cholestane <=> 3alpha,7alpha,26-Trihydroxy-5beta-cholestane. 3alpha,7alpha-Dihydroxy-5beta-cholestane + Oxygen + 2 H+ + 2 Reduced adrenal ferredoxin <=> 3alpha,7alpha,26-Trihydroxy-5beta-cholestane + H2O + 2 Oxidized adrenal ferredoxin (R04806, EC 1.14.15.15). Catalysed by cholestanetriol 26-monooxygenase: cyp27a3, cyp27a1.1, cyp27a2.
(19) 3alpha,7alpha,26-Trihydroxy-5beta-cholestane <=> 3alpha,7alpha-Dihydroxy-5beta-cholestan-26-al (R08758, EC 1.14.15.15). Catalysed by cholestanetriol 26-monooxygenase: cyp27a3, cyp27a1.1, cyp27a2.
(20) 3alpha,7alpha-Dihydroxy-5beta-cholestan-26-al <=> 3alpha,7alpha-Dihydroxy-5beta-cholestanate. 3alpha,7alpha-Dihydroxy-5beta-cholestan-26-al + Oxygen + 2 H+ + 2 Reduced adrenal ferredoxin <=> 3alpha,7alpha-Dihydroxy-5beta-cholestanate + H2O + 2 Oxidized adrenal ferredoxin (R08760, EC 1.14.15.15). Catalysed by cholestanetriol 26-monooxygenase: cyp27a3, cyp27a1.1, cyp27a2.
(21) 3alpha,7alpha-Dihydroxy-5beta-cholestanate <=> (25R)-3alpha,7alpha-Dihydroxy-5beta-cholestanoyl-CoA. Reaction R08738.
(22) (25R)-3alpha,7alpha-Dihydroxy-5beta-cholestanoyl-CoA <=> (25S)-3alpha,7alpha-Dihydroxy-5beta-cholestanoyl-CoA (R08739, EC 5.1.99.4). Catalysed by alpha-methylacyl-CoA racemase: amacr.
(23) (25S)-3alpha,7alpha-Dihydroxy-5beta-cholestanoyl-CoA <=> (24E)-3alpha,7alpha-Dihydroxy-5beta-cholest-24-enoyl-CoA. Reaction R08740.
(24) (24E)-3alpha,7alpha-Dihydroxy-5beta-cholest-24-enoyl-CoA <=> (24R,25R)-3alpha,7alpha,24-Trihydroxy-5beta-cholestanoyl-CoA. (24E)-3alpha,7alpha-Dihydroxy-5beta-cholest-24-enoyl-CoA + H2O <=> (24R,25R)-3alpha,7alpha,24-Trihydroxy-5beta-cholestanoyl-CoA (R04809, EC 4.2.1.107). Catalysed by (3R)-3-hydroxyacyl-CoA dehydrogenase / 3a,7a,12a-trihydroxy-5b-cholest-24-enoyl-CoA hydratase / enoyl-CoA hydratase 2: hsd17b4.
(25) (24R,25R)-3alpha,7alpha,24-Trihydroxy-5beta-cholestanoyl-CoA <=> 3alpha,7alpha-Dihydroxy-5beta-24-oxocholestanoyl-CoA. (24R,25R)-3alpha,7alpha,24-Trihydroxy-5beta-cholestanoyl-CoA + NAD+ <=> 3alpha,7alpha-Dihydroxy-5beta-24-oxocholestanoyl-CoA + NADH + H+ (R04810, EC 1.1.1.-). Catalysed by (3R)-3-hydroxyacyl-CoA dehydrogenase / 3a,7a,12a-trihydroxy-5b-cholest-24-enoyl-CoA hydratase / enoyl-CoA hydratase 2: hsd17b4.
(26) 3alpha,7alpha-Dihydroxy-5beta-24-oxocholestanoyl-CoA <=> Chenodeoxycholoyl-CoA. Propanoyl-CoA + Chenodeoxycholoyl-CoA <=> CoA + 3alpha,7alpha-Dihydroxy-5beta-24-oxocholestanoyl-CoA (R04811, EC 2.3.1.176). Catalysed by sterol carrier protein 2: scp2a.
(27) Chenodeoxycholoyl-CoA <=> Chenodeoxycholate. Chenodeoxycholate + CoA <=> Chenodeoxycholoyl-CoA + H2O (R03974, EC 3.1.2.27). Catalysed by bile acid-CoA:amino acid N-acyltransferase: 139220619.

Cholesterol biosynthesis, FPP => cholesterol (module M00101, partly present)
(1) trans,trans-Farnesyl diphosphate <=> Presqualene diphosphate. 2 trans,trans-Farnesyl diphosphate <=> Diphosphate + Presqualene diphosphate (R00702, EC 2.5.1.21). Catalysed by farnesyl-diphosphate farnesyltransferase: fdft1 (139217498).
(2) Presqualene diphosphate <=> Squalene. Presqualene diphosphate + NADPH + H+ <=> Diphosphate + Squalene + NADP+ (R02872, EC 2.5.1.21). Catalysed by farnesyl-diphosphate farnesyltransferase: fdft1.
(3) Squalene <=> (S)-2,3-Epoxysqualene. Squalene + Oxygen + [Reduced NADPH---hemoprotein reductase] <=> (S)-2,3-Epoxysqualene + [Oxidized NADPH---hemoprotein reductase] + H2O (R02874, EC 1.14.14.17). Catalysed by squalene monooxygenase: sqlea (139205723).
(4) (S)-2,3-Epoxysqualene <=> Lanosterol (R03199, EC 5.4.99.7). Catalysed by lanosterol synthase: lss (139208689).
(5) Lanosterol <=> 4,4-Dimethyl-5alpha-cholesta-8,14,24-trien-3beta-ol. Lanosterol + 3 [Reduced NADPH---hemoprotein reductase] + 3 Oxygen <=> 4,4-Dimethyl-5alpha-cholesta-8,14,24-trien-3beta-ol + Formate + 3 [Oxidized NADPH---hemoprotein reductase] + 4 H2O (R05640, EC 1.14.14.154). Catalysed by sterol 14alpha-demethylase: cyp51a1 (139215847).
(6) 4,4-Dimethyl-5alpha-cholesta-8,14,24-trien-3beta-ol <=> 14-Demethyllanosterol. 14-Demethyllanosterol + NADP+ <=> 4,4-Dimethyl-5alpha-cholesta-8,14,24-trien-3beta-ol + NADPH + H+ (R05639, EC 1.3.1.70). Catalysed by Delta14-sterol reductase: tm7sf2 (139213254); Delta14-sterol reductase (lamin-B receptor): lbr (139217895).
(7) 14-Demethyllanosterol <=> 4alpha-Methylzymosterol-4-carboxylate. 14-Demethyllanosterol + 6 Ferrocytochrome b5 + 3 Oxygen + 6 H+ <=> 4alpha-Methylzymosterol-4-carboxylate + 6 Ferricytochrome b5 + 4 H2O (R07509, EC 1.14.18.9). Catalysed by methylsterol monooxygenase: msmo1 (139199062).
(8) 4alpha-Methylzymosterol-4-carboxylate <=> 3-Keto-4-methylzymosterol. 4alpha-Methylzymosterol-4-carboxylate + NADP+ <=> 3-Keto-4-methylzymosterol + NADPH + H+ + CO2 (R07494, EC 1.1.1.170). Catalysed by sterol-4alpha-carboxylate 3-dehydrogenase (decarboxylating): nsdhl (139207478).
(9) 3-Keto-4-methylzymosterol <=> 4alpha-Methylzymosterol. 3-Keto-4-methylzymosterol + NADPH + H+ <=> 4alpha-Methylzymosterol + NADP+ (R07495, EC 1.1.1.270). Catalysed by 17beta-estradiol 17-dehydrogenase / 3beta-hydroxysteroid 3-dehydrogenase: hsd17b7 (139203075), 139214293.
(10) 4alpha-Methylzymosterol <=> 4alpha-Carboxy-5alpha-cholesta-8,24-dien-3beta-ol. 4alpha-Methylzymosterol + 6 Ferrocytochrome b5 + 3 Oxygen + 6 H+ <=> 4alpha-Carboxy-5alpha-cholesta-8,24-dien-3beta-ol + 6 Ferricytochrome b5 + 4 H2O (R12403, EC 1.14.18.9). Catalysed by methylsterol monooxygenase: msmo1.
(11) 4alpha-Carboxy-5alpha-cholesta-8,24-dien-3beta-ol <=> Zymosterone. 4alpha-Carboxy-5alpha-cholesta-8,24-dien-3beta-ol + NADP+ <=> Zymosterone + NADPH + H+ + CO2 (R12404, EC 1.1.1.170). Catalysed by sterol-4alpha-carboxylate 3-dehydrogenase (decarboxylating): nsdhl.
(12) Zymosterone <=> Zymosterol. Zymosterone + NADPH + H+ <=> Zymosterol + NADP+ (R12405, EC 1.1.1.270). Catalysed by 17beta-estradiol 17-dehydrogenase / 3beta-hydroxysteroid 3-dehydrogenase: hsd17b7, 139214293.
(13) Zymosterol <=> 5alpha-Cholest-8-en-3beta-ol. Zymosterol + NADPH + H+ <=> 5alpha-Cholest-8-en-3beta-ol + NADP+ (R07498, EC 1.3.1.72). Catalysed by Delta24-sterol reductase: dhcr24 (139202950).
(14) 5alpha-Cholest-8-en-3beta-ol <=> Lathosterol. Reaction R03353.
(15) Lathosterol <=> 7-Dehydrocholesterol. Lathosterol + 2 Ferrocytochrome b5 + Oxygen + 2 H+ <=> 7-Dehydrocholesterol + 2 Ferricytochrome b5 + 2 H2O (R07215, EC 1.14.19.20). Catalysed by Delta7-sterol 5-desaturase: 139201446, sc5d (139212802).
(16) 7-Dehydrocholesterol <=> Cholesterol. Reaction R01451 or R01456.

O-glycan biosynthesis, mannose type (core M3) (module M00872, partly present)
(1) Dolichyl phosphate D-mannose + [Protein]-L-serine <=> (Man)1 (Ser/Thr)1. Dolichyl phosphate D-mannose + [Protein]-L-serine <=> Dolichyl phosphate + G13027 (R07620, EC 2.4.1.109). Catalysed by dolichyl-phosphate-mannose-protein mannosyltransferase: pomt1 (139203603), pomt2 (139212067).
(2) (Man)1 (Ser/Thr)1 <=> (GlcNAc)1 (Man)1 (Ser/Thr)1. UDP-N-acetyl-D-glucosamine + G13027 <=> UDP + G13087 (R11407, EC 2.4.1.312). Catalysed by protein O-mannose beta-1,4-N-acetylglucosaminyltransferase: pomgnt2 (139205568).
(3) (GlcNAc)1 (Man)1 (Ser/Thr)1 <=> O-mannose core M3. G13087 + UDP-N-acetyl-D-galactosamine <=> O-mannose core M3 + UDP (R12292, EC 2.4.1.313). Catalysed by beta-1,3-N-acetylgalactosaminyltransferase 2: b3galnt2 (139211120).
(4) O-mannose core M3 <=> Phospho-core M3. O-mannose core M3 + ATP <=> Phospho-core M3 + ADP (R12293, EC 2.7.1.183). Catalysed by glycoprotein-mannosyl O6-kinase: pomk (139218556).
(5) New starting compound: CTP + D-Ribitol 5-phosphate <=> CDP-ribitol. Reaction R02921.
(6) CDP-ribitol + Phospho-core M3 <=> (GalNAc)1 (GlcNAc)1 (Man)1 (Rib-ol)1 (P)2 (Ser/Thr)1. Phospho-core M3 + CDP-ribitol <=> G13093 + CMP (R12294, EC 2.7.8.-). Catalysed by fukutin: fktn (139218792).
(7) (GalNAc)1 (GlcNAc)1 (Man)1 (Rib-ol)1 (P)2 (Ser/Thr)1 <=> (GalNAc)1 (GlcNAc)1 (Man)1 (Rib-ol)2 (P)3 (Ser/Thr)1. G13093 + CDP-ribitol <=> G13094 + CMP (R12295, EC 2.7.8.-). Catalysed by fukutin-related protein: fkrp (139200478).
(8) (GalNAc)1 (GlcNAc)1 (Man)1 (Rib-ol)2 (P)3 (Ser/Thr)1 <=> (GalNAc)1 (GlcNAc)1 (Man)1 (Rib-ol)2 (Xyl)1 (P)3 (Ser/Thr)1. UDP-D-xylose + G13094 <=> UDP + G13095 (R12244, EC 2.4.2.61). Catalysed by alpha-dystroglycan beta1,4-xylosyltransferase: rxylt1 (139201638).
(9) (GalNAc)1 (GlcNAc)1 (Man)1 (Rib-ol)2 (Xyl)1 (P)3 (Ser/Thr)1 <=> (GalNAc)1 (GlcA)1 (GlcNAc)1 (Man)1 (Rib-ol)2 (Xyl)1 (P)3 (Ser/Thr)1. G13095 + UDP-D-glucuronate <=> G13096 + UDP (R12296, EC 2.4.1.-). Catalysed by beta-1,4-glucuronyltransferase 1: b4gat1 (139223026).
(10) (GalNAc)1 (GlcA)1 (GlcNAc)1 (Man)1 (Rib-ol)2 (Xyl)1 (P)3 (Ser/Thr)1 <=> (GalNAc)1 (GlcA)1 (GlcNAc)1 (Man)1 (Rib-ol)2 (Xyl)2 (P)3 (Ser/Thr)1. G13096 + UDP-D-xylose <=> G13097 + UDP (R12297, EC 2.4.2.-). Catalysed by glycosyltransferase-like protein LARGE: large1 (139221739), large2 (139222927).
(11) (GalNAc)1 (GlcA)1 (GlcNAc)1 (Man)1 (Rib-ol)2 (Xyl)2 (P)3 (Ser/Thr)1 <=> (GalNAc)1 (GlcA)2 (GlcNAc)1 (Man)1 (Rib-ol)2 (Xyl)2 (P)3 (Ser/Thr)1. G13097 + UDP-D-glucuronate <=> G13098 + UDP (R12298, EC 2.4.1.-). Catalysed by glycosyltransferase-like protein LARGE: large1, large2.

Photorespiration (module M00532, partly present)
(1) D-Ribulose 1,5-bisphosphate <=> 2-Phosphoglycolate + 3-Phospho-D-glycerate. Reaction R03140.
(2) 2-Phosphoglycolate <=> Glycolate. 2-Phosphoglycolate + H2O <=> Glycolate + Orthophosphate (R01334, EC 3.1.3.18). Catalysed by phosphoglycolate phosphatase: pgp (139219814).
(3) Glycolate + Oxygen <=> Glyoxylate + Hydrogen peroxide (R00475, EC 1.1.3.15). Catalysed by (S)-2-hydroxy-acid oxidase: hao2 (139208866), hao1 (139216510).
(4) Hydrogen peroxide => Oxygen. 2 Hydrogen peroxide <=> Oxygen + 2 H2O (R00009, EC 1.11.1.6). Catalysed by catalase: cat (139200928).
(5) From the product of step 3: Glyoxylate + L-Glutamate <=> 2-Oxoglutarate + Glycine. Glycine + 2-Oxoglutarate <=> Glyoxylate + L-Glutamate (R00372, EC 2.6.1.44). Catalysed by alanine-glyoxylate transaminase / serine-glyoxylate transaminase / serine-pyruvate transaminase: agxta (139202449), agxtb (139214424).
* Alternative to step 5: Glyoxylate <=> Glycine. L-Alanine + Glyoxylate <=> Pyruvate + Glycine (R00369, EC 2.6.1.44). Catalysed by alanine-glyoxylate transaminase / serine-glyoxylate transaminase / serine-pyruvate transaminase: agxta, agxtb.
(6) Glycine <=> L-Serine. 5,10-Methylenetetrahydrofolate + Glycine + H2O <=> Tetrahydrofolate + L-Serine (R00945, EC 2.1.2.1). Catalysed by glycine hydroxymethyltransferase: 139209361, shmt2 (139215275), shmt1 (139217252).
(7) L-Serine + Glyoxylate <=> Hydroxypyruvate + Glycine (R00588, EC 2.6.1.45). Catalysed by alanine-glyoxylate transaminase / serine-glyoxylate transaminase / serine-pyruvate transaminase: agxta, agxtb.
(8) Hydroxypyruvate <=> D-Glycerate. D-Glycerate + NAD+ <=> Hydroxypyruvate + NADH + H+ (R01388, EC 1.1.1.81). Catalysed by glyoxylate/hydroxypyruvate reductase: grhprb (139198928), grhpra (139207103). Alternatively: D-Glycerate + NADP+ <=> Hydroxypyruvate + NADPH + H+ (R01392, EC 1.1.1.79, 1.1.1.81). Catalysed by glyoxylate/hydroxypyruvate reductase: grhprb, grhpra.
(9) D-Glycerate <=> 3-Phospho-D-glycerate. Reaction R01514.
(10) From the product of step 7: Glycine <=> Ammonia. Glycine + Tetrahydrofolate + NAD+ <=> 5,10-Methylenetetrahydrofolate + Ammonia + CO2 + NADH + H+ (R01221, EC 1.4.1.27). Catalysed by dihydrolipoyl dehydrogenase: dldh; glycine cleavage system T protein (aminomethyltransferase): amt (139209666); glycine cleavage system H protein: 139201554, gcshb (139202425).

Tetrahydrofolate biosynthesis, GTP => THF (module M00126, partly present)
(1) GTP <=> Formamidopyrimidine nucleoside triphosphate. Reaction R00428 (gch1, 139202666, gch2), as in step 1 of module M00842.
(2) Formamidopyrimidine nucleoside triphosphate <=> 2,5-Diaminopyrimidine nucleoside triphosphate. Reaction R05046 (gch1, 139202666, gch2), as in step 2 of module M00842.
(3) 2,5-Diaminopyrimidine nucleoside triphosphate <=> 2,5-Diamino-6-(5'-triphosphoryl-3',4'-trihydroxy-2'-oxopentyl)-amino-4-oxopyrimidine. Reaction R05048 (gch1, 139202666, gch2), as in step 3 of module M00842.
(4) 2,5-Diamino-6-(5'-triphosphoryl-3',4'-trihydroxy-2'-oxopentyl)-amino-4-oxopyrimidine <=> 7,8-Dihydroneopterin 3'-triphosphate. Reaction R04639 (gch1, 139202666, gch2), as in step 4 of module M00842.
(5) 7,8-Dihydroneopterin 3'-triphosphate <=> Dihydroneopterin phosphate. Reaction R04638.
(6) Dihydroneopterin phosphate <=> 7,8-Dihydroneopterin. Reaction R04621.
* Alternative to steps 5-6: 7,8-Dihydroneopterin 3'-triphosphate <=> 7,8-Dihydroneopterin. 7,8-Dihydroneopterin 3'-triphosphate + 3 H2O <=> 7,8-Dihydroneopterin + 3 Orthophosphate (R04620, EC 3.1.3.1). Catalysed by alkaline phosphatase: alp3 (139199869), alpi.1 (139202513), 139202800, alpl (139211194).
(7) 7,8-Dihydroneopterin <=> 6-(Hydroxymethyl)-7,8-dihydropterin. Reaction R03504.
(8) 6-(Hydroxymethyl)-7,8-dihydropterin <=> 6-Hydroxymethyl-7,8-dihydropterin diphosphate. Reaction R03503.
(9) From the product of step 7: 6-(Hydroxymethyl)-7,8-dihydropterin <=> Dihydropteroate. Reaction R03066.
(10) From the product of step 8: 6-Hydroxymethyl-7,8-dihydropterin diphosphate <=> Dihydropteroate. Reaction R03067.
